Published model iYL1228: Cofactor and Prosthetic Group Biosynthesis
Organism: Klebsiella pneumoniae subsp. pneumoniae MGH 78578
160 reactions and 143 genes.
The model file names no subsystems; reactions are grouped by the subsystem or pathway that their identifiers have in BiGG, VMH, KEGG or MetaCyc, so a group may be only a fragment of its pathway.

reaction | equation | compartment | EC | gene rule | PMID
ACPS1: acyl-carrier protein synthase | apoprotein + CoA -> acyl carrier protein + H+ + Adenosine 3',5'-bisphosphate | cytoplasm | 2.7.8.7 | KPN_02888 | -
ADCS: 4-amino-4-deoxychorismate synthase | chorismate + L-Glutamine -> 4-amino-4-deoxychorismate + L-Glutamate | cytoplasm | 2.6.1.85 | KPN_02328 and KPN_03746 | -
ADCL: 4-aminobenzoate synthase | 4-amino-4-deoxychorismate -> 4-Aminobenzoate + H+ + Pyruvate | cytoplasm | 4.1.3.38 | KPN_01094 | -
DHPS2: dihydropteroate synthase | 4-Aminobenzoate + 6-hydroxymethyl-dihydropterin pyrophosphate -> Dihydropteroate + Diphosphate | cytoplasm | 2.5.1.15 | KPN_03587 | -
DHFS: dihydrofolate synthase | ATP + Dihydropteroate + L-Glutamate -> ADP + 7,8-Dihydrofolate + H+ + Phosphate | cytoplasm | 6.3.2.12, 6.3.2.17 | KPN_02705 | -
DHFR: dihydrofolate reductase | 7,8-Dihydrofolate + H+ + NADPH <-> NADP+ + 5,6,7,8-Tetrahydrofolate | cytoplasm | 1.5.1.3 | KPN_00045 or KPN_01523 | -
DXPS: 1-deoxy-D-xylulose 5-phosphate synthase | Glyceraldehyde 3-phosphate + H+ + Pyruvate -> CO2 + 1-deoxy-D-xylulose 5-phosphate | cytoplasm | 2.2.1.7 | KPN_00372 | -
DXPRIi: 1-deoxy-D-xylulose reductoisomerase | 1-deoxy-D-xylulose 5-phosphate + H+ + NADPH -> 2-C-methyl-D-erythritol 4-phosphate + NADP+ | cytoplasm | 1.1.1.267 | KPN_00186 | -
MEPCT: 2-C-methyl-D-erythritol 4-phosphate cytidylyltransferase | 2-C-methyl-D-erythritol 4-phosphate + CTP + H+ -> 4-(cytidine 5'-diphospho)-2-C-methyl-D-erythritol + Diphosphate | cytoplasm | 2.7.7.60 | KPN_03109 | -
CDPMEK: 4-(cytidine 5'-diphospho)-2-C-methyl-D-erythritol kinase | 4-(cytidine 5'-diphospho)-2-C-methyl-D-erythritol + ATP -> 2-phospho-4-(cytidine 5'-diphospho)-2-C-methyl-D-erythritol + ADP + H+ | cytoplasm | 2.7.1.148 | KPN_02237 | -
MECDPS: 2-C-methyl-D-erythritol 2,4-cyclodiphosphate synthase | 2-phospho-4-(cytidine 5'-diphospho)-2-C-methyl-D-erythritol -> 2-C-methyl-D-erythritol 2,4-cyclodiphosphate + CMP | cytoplasm | 4.6.1.12 | KPN_03108 | -
MECDPDH2: 2C-methyl-D-erythritol 2,4 cyclodiphosphate dehydratase | 2-C-methyl-D-erythritol 2,4-cyclodiphosphate + NADH -> 1-hydroxy-2-methyl-2-(E)-butenyl 4-diphosphate + H2O + NAD+ | cytoplasm | - | KPN_02845 | -
DMPPS: 1-hydroxy-2-methyl-2-(E)-butenyl 4-diphosphate reductase (dmpp) | 1-hydroxy-2-methyl-2-(E)-butenyl 4-diphosphate + H+ + NADH -> Dimethylallyl diphosphate + H2O + NAD+ | cytoplasm | 1.17.1.2 | KPN_00024 | -
DMATT: dimethylallyltranstransferase | Dimethylallyl diphosphate + Isopentenyl diphosphate -> Geranyl diphosphate + Diphosphate | cytoplasm | 2.5.1.1 | KPN_00373 | -
GRTT: geranyltranstransferase | Geranyl diphosphate + Isopentenyl diphosphate -> Farnesyl diphosphate + Diphosphate | cytoplasm | 2.5.1.10 | KPN_00373 | -
HEMEOS: Heme O synthase | Farnesyl diphosphate + H2O + Protoheme -> Heme O + Diphosphate | cytoplasm | 2.5.1.- | KPN_00390 | -
OCTDPS: Octaprenyl pyrophosphate synthase | Farnesyl diphosphate + 5 Isopentenyl diphosphate -> all-trans-Octaprenyl diphosphate + 5 Diphosphate | cytoplasm | 2.5.1.90 | KPN_03597 | -
DHNAOT4: 1,4-dihydroxy-2-naphthoate octaprenyltransferase | 1,4-Dihydroxy-2-naphthoate + H+ + all-trans-Octaprenyl diphosphate -> 2-Demethylmenaquinol 8 + CO2 + Diphosphate | cytoplasm | 2.5.1.74 | KPN_04225 | -
AMMQLT8: S-adenosylmethione:2-demthylmenaquinole methyltransferase (menaquinone 8) | 2-Demethylmenaquinol 8 + S-Adenosyl-L-methionine -> S-Adenosyl-L-homocysteine + H+ + Menaquinol 8 | cytoplasm | 2.1.1.163 | KPN_04329 | -
HBZOPT: Hydroxybenzoate octaprenyltransferase | 4-Hydroxybenzoate + all-trans-Octaprenyl diphosphate -> 3-Octaprenyl-4-hydroxybenzoate + Diphosphate | cytoplasm | 2.5.1.39 | KPN_04428 | -
OPHBDC: Octaprenyl-hydroxybenzoate decarboxylase | 3-Octaprenyl-4-hydroxybenzoate + H+ -> 2-Octaprenylphenol + CO2 | cytoplasm | 4.1.1.98 | KPN_02701 or KPN_04337 | -
OPHHX: 2-Octaprenylphenol hydroxylase | 2-Octaprenylphenol + 0.5 O2 -> 2-Octaprenyl-6-hydroxyphenol | cytoplasm | - | KPN_04331 | -
OHPHM: 2-octaprenyl-6-hydroxyphenol methylase | 2-Octaprenyl-6-hydroxyphenol + S-Adenosyl-L-methionine -> 2-Octaprenyl-6-methoxyphenol + S-Adenosyl-L-homocysteine + H+ | cytoplasm | 2.1.1.222 | KPN_02641 | -
OMPHHX: 2-octaprenyl-6-methoxyphenol hydroxylase | 2-Octaprenyl-6-methoxyphenol + 0.5 O2 -> 2-Octaprenyl-6-methoxy-1,4-benzoquinol | cytoplasm | - | KPN_03343 | -
OMBZLM: 2-Octaprenyl-6-methoxy-benzoquinol methylase | 2-Octaprenyl-6-methoxy-1,4-benzoquinol + S-Adenosyl-L-methionine -> 2-Octaprenyl-3-methyl-6-methoxy- 1,4-benzoquinol + S-Adenosyl-L-homocysteine + H+ | cytoplasm | 2.1.1.201 | KPN_04329 | -
OMMBLHX: 2-Octaprenyl-3-methyl-6-methoxy-1,4-benzoquinol hydroxylase | 2-Octaprenyl-3-methyl-6-methoxy- 1,4-benzoquinol + 0.5 O2 -> 2-Octaprenyl-3-methyl-5-hydroxy-6-methoxy-1,4-benzoquinol | cytoplasm | - | KPN_00687 | -
DMQMT: 3-Dimethylubiquinonol 3-methyltransferase | 2-Octaprenyl-3-methyl-5-hydroxy-6-methoxy-1,4-benzoquinol + S-Adenosyl-L-methionine -> S-Adenosyl-L-homocysteine + H+ + Ubiquinol-8 | cytoplasm | 2.1.1.64 | KPN_02641 | -
OPHHX3: 2-Octaprenylphenol hydroxylase (anaerobic) | 2-Octaprenylphenol + 2 ATP + 3 H2O + NAD+ -> 2-Octaprenyl-6-hydroxyphenol + 2 ADP + 3 H+ + NADH + 2 Phosphate | cytoplasm | - | - | -
UDCPDPS: Undecaprenyl diphosphate synthase | Farnesyl diphosphate + 8 Isopentenyl diphosphate -> 8 Diphosphate + Undecaprenyl diphosphate | cytoplasm | 2.5.1, 2.5.1.31, 2.5.1. | KPN_00187 | -
IPDDI: isopentenyl-diphosphate D-isomerase | Isopentenyl diphosphate <-> Dimethylallyl diphosphate | cytoplasm | 5.3.3.2 | KPN_03317 | -
IPDPS: 1-hydroxy-2-methyl-2-(E)-butenyl 4-diphosphate reductase (ipdp) | 1-hydroxy-2-methyl-2-(E)-butenyl 4-diphosphate + H+ + NADH -> H2O + Isopentenyl diphosphate + NAD+ | cytoplasm | 1.17.1.2 | KPN_00024 | -
PDX5PS: Pyridoxine 5'-phosphate synthase | 1-deoxy-D-xylulose 5-phosphate + NAD+ + O-Phospho-4-hydroxy-L-threonine -> CO2 + 2 H2O + H+ + NADH + Pyridoxine 5'-phosphate + Phosphate | cytoplasm | - | (KPN_02889 and KPN_00049) or KPN_01121 | -
PDX5PO2: pyridoxine 5'-phosphate oxidase (anaerboic | NAD+ + Pyridoxine 5'-phosphate -> H+ + NADH + Pyridoxal 5'-phosphate | cytoplasm | - | - | -
ALATA_D2: D-alanine transaminase | D-Alanine + Pyridoxal 5'-phosphate -> Pyridoxamine 5'-phosphate + Pyruvate | cytoplasm | - | KPN_00903 and KPN_02876 | -
HYPOE: hypothetical enyme | H2O + Pyridoxamine 5'-phosphate -> Phosphate + Pyridoxamine | cytoplasm | 3.1.3.74 | - | -
PYDAMK: pyridoxamine kinase | ATP + Pyridoxamine -> ADP + H+ + Pyridoxamine 5'-phosphate | cytoplasm | 2.7.1.35 | KPN_02766 | -
PYAM5PO: pyridoxamine 5'-phosphate oxidase | H2O + O2 + Pyridoxamine 5'-phosphate -> Hydrogen peroxide + Ammonium + Pyridoxal 5'-phosphate | cytoplasm | 1.4.3.5 | KPN_01976 | -
ALATA_L2: alanine transaminase | L-Alanine + Pyridoxal 5'-phosphate -> Pyridoxamine 5'-phosphate + Pyruvate | cytoplasm | - | KPN_00903 and KPN_02876 | -
PYDXPP: Pyridoxal 5-phosphate phosphatase | H2O + Pyridoxal 5'-phosphate -> Phosphate + Pyridoxal | cytoplasm | 3.1.3.74 | - | -
PYDXK: pyridoxal kinase | ATP + Pyridoxal -> ADP + H+ + Pyridoxal 5'-phosphate | cytoplasm | 2.7.1.35 | KPN_02766 or KPN_01974 | -
PDX5POi: pyridoxine 5'-phosphate oxidase | O2 + Pyridoxine 5'-phosphate -> Hydrogen peroxide + Pyridoxal 5'-phosphate | cytoplasm | 1.4.3.5 | KPN_01976 | -
PDXPP: Pyridoxine 5-phosphate phosphatase | H2O + Pyridoxine 5'-phosphate -> Phosphate + Pyridoxine | cytoplasm | 3.1.3.74 | - | -
PYDXNK: pyridoxine kinase | ATP + Pyridoxine -> ADP + H+ + Pyridoxine 5'-phosphate | cytoplasm | 2.7.1.35 | KPN_02766 | -
THZPSN: thiazole phosphate synthesis | ATP + L-Cysteine + 1-deoxy-D-xylulose 5-phosphate + L-Tyrosine -> 4-Hydroxy-benzyl alcohol + 4-Methyl-5-(2-phosphoethyl)-thiazole + L-Alanine + AMP + CO2 + H2O + H+ + Diphosphate | cytoplasm | - | KPN_00369 or (KPN_00375 and KPN_02862 and KPN_04373 and KPN_04371 and KPN_04374 and KPN_04372) | -
TMPPP: thiamine-phosphate diphosphorylase | 2-Methyl-4-amino-5-hydroxymethylpyrimidine diphosphate + 4-Methyl-5-(2-phosphoethyl)-thiazole + H+ -> Diphosphate + Thiamin monophosphate | cytoplasm | 2.5.1.3 | KPN_04375 | -
TMPK: thiamine-phosphate kinase | ATP + Thiamin monophosphate -> ADP + Thiamine diphosphate | cytoplasm | 2.7.4.16 | KPN_00369 or KPN_00375 | -
OXGDC2: 2-oxoglutarate decarboxylase | 2-Oxoglutarate + H+ + Thiamine diphosphate -> CO2 + Succinate semialdehyde-thiamin diphosphate anion | cytoplasm | 4.1.1.71 | KPN_02662 | -
SHCHCS2: 2-succinyl-6-hydroxy-2,4-cyclohexadiene 1-carboxylate synthase | Isochorismate + Succinate semialdehyde-thiamin diphosphate anion -> 2-Succinyl-6-hydroxy-2,4-cyclohexadiene-1-carboxylate + Pyruvate + Thiamine diphosphate | cytoplasm | - | KPN_02662 | -
SUCBZS: O-succinylbenzoate-CoA synthase | 2-Succinyl-6-hydroxy-2,4-cyclohexadiene-1-carboxylate -> H2O + o-Succinylbenzoate | cytoplasm | 4.2.1.113 | KPN_02659 | -
SUCBZL: o-succinylbenzoate-CoA ligase | ATP + CoA + o-Succinylbenzoate -> AMP + Diphosphate + O-Succinylbenzoyl-CoA | cytoplasm | 6.2.1.26 | KPN_02658 | -
NPHS: naphthoate synthase | O-Succinylbenzoyl-CoA -> CoA + 1,4-Dihydroxy-2-naphthoate | cytoplasm | 4.1.3.36 | KPN_02660 | -
TDP: thiamin pyrophosphatase | H2O + Thiamine diphosphate -> H+ + Phosphate + Thiamin monophosphate | cytoplasm | 3.6.1, 3.6.1.-, 3.6.1.15 | KPN_01142 | -
AOXSr: 8-amino-7-oxononanoate synthase | L-Alanine + H+ + Pimeloyl-CoA <-> 8-Amino-7-oxononanoate + CO2 + CoA | cytoplasm | 2.3.1.47 | KPN_00801 | -
AMAOTr: adenosylmethionine-8-amino-7-oxononanoate transaminase | 8-Amino-7-oxononanoate + S-Adenosyl-L-methionine <-> S-Adenosyl-4-methylthio-2-oxobutanoate + 7,8-Diaminononanoate | cytoplasm | 2.6.1.62 | KPN_00799 | -
DBTS: dethiobiotin synthase | ATP + CO2 + 7,8-Diaminononanoate -> ADP + Dethiobiotin + 3 H+ + Phosphate | cytoplasm | 6.3.3.3 | KPN_00803 | -
BTS4: Biotin synthase | S-Adenosyl-L-methionine + Dethiobiotin + Sulfur -> Biotin + 5'-Deoxyadenosine + H+ + L-Methionine | cytoplasm | 2.8.1.6 | KPN_00800 | -
5DOAN: 5'-deoxyadenosine nuclosidase | 5'-Deoxyadenosine + H2O -> 5'-deoxyribose + Adenine | cytoplasm | - | KPN_00174 | -
GLUCYS: gamma-glutamylcysteine synthetase | ATP + L-Cysteine + L-Glutamate -> ADP + gamma-L-Glutamyl-L-cysteine + H+ + Phosphate | cytoplasm | 6.3.2.2 | KPN_03019 | -
GTHS: glutathione synthetase | ATP + gamma-L-Glutamyl-L-cysteine + Glycine -> ADP + Reduced glutathione + H+ + Phosphate | cytoplasm | 6.3.2.3 | KPN_03380 | -
GTHOr: glutathione oxidoreductase | Oxidized glutathione + H+ + NADPH <-> 2 Reduced glutathione + NADP+ | cytoplasm | 1.8.1.7 | KPN_03866 | -
GLUTRS: Glutamyl-tRNA synthetase | ATP + L-Glutamate + tRNA (Glu) -> AMP + L-Glutamyl-tRNA(Glu) + Diphosphate | cytoplasm | 6.1.1, 6.1.1.17, 6.1.1.24 | KPN_02750 | -
GLUTRR: glutamyl-tRNA reductase | L-Glutamyl-tRNA(Glu) + H+ + NADPH -> L-Glutamate 1-semialdehyde + NADP+ + tRNA (Glu) | cytoplasm | 1.2.1.70 | KPN_02235 | -
G1SAT: glutamate-1-semialdehyde aminotransferase | L-Glutamate 1-semialdehyde <-> 5-Amino-4-oxopentanoate | cytoplasm | 5.4.3.8 | KPN_00169 | -
PPBNGS: porphobilinogen synthase | 2 5-Amino-4-oxopentanoate -> 2 H2O + H+ + Porphobilinogen | cytoplasm | 4.2.1.24 | KPN_00316 | -
HMBS: hydroxymethylbilane synthase | H2O + 4 Porphobilinogen -> Hydroxymethylbilane + 4 Ammonium | cytoplasm | 2.5.1.61, 4.3.1.8 | KPN_04304 | -
UPP3S: uroporphyrinogen-III synthase | Hydroxymethylbilane -> H2O + Uroporphyrinogen III | cytoplasm | 4.2.1.75 | KPN_04303 | -
UPP3MT: uroporphyrinogen methyltransferase | 2 S-Adenosyl-L-methionine + Uroporphyrinogen III -> 2 S-Adenosyl-L-homocysteine + dihydrosirohydrochlorin + H+ | cytoplasm | 2.1.1.107 | KPN_04302 or KPN_03754 | -
SHCHD2: sirohydrochlorin dehydrogenase (NAD) | dihydrosirohydrochlorin + NAD+ -> H+ + NADH + sirohydrochlorin | cytoplasm | 1.3.1.76 | KPN_03754 | -
SHCHF: sirohydrochlorin ferrochetalase | Fe2+ + sirohydrochlorin -> 3 H+ + Siroheme | cytoplasm | 4.99.1.4 | KPN_03754 | -
UPPDC1: uroporphyrinogen decarboxylase (uroporphyrinogen III) | 4 H+ + Uroporphyrinogen III -> 4 CO2 + Coproporphyrinogen III | cytoplasm | 4.1.1.37 | KPN_04379 | -
CPPPGO: coproporphyrinogen oxidase (O2 required) | Coproporphyrinogen III + 2 H+ + O2 -> 2 CO2 + 2 H2O + Protoporphyrinogen IX | cytoplasm | 1.3.3.3 | KPN_02779 | -
PPPGO: protoporphyrinogen oxidase (aerobic) | 1.5 O2 + Protoporphyrinogen IX -> 3 H2O + Protoporphyrin | cytoplasm | 1.3.3.4 | KPN_04344 | -
FCLT: Ferrochelatase | Fe2+ + Protoporphyrin -> 2 H+ + Protoheme | cytoplasm | 4.99.1.1 | - | -
PPPGO3: protoporphyrinogen oxidase (anaerobic) | 3 Fumarate + Protoporphyrinogen IX -> Protoporphyrin + 3 Succinate | cytoplasm | 1.3.3.4 | KPN_04344 | -
CPPPGO2: Oxygen Independent coproporphyrinogen-III oxidase | 2 S-Adenosyl-L-methionine + Coproporphyrinogen III -> 2 CO2 + 2 5'-Deoxyadenosine + 2 L-Methionine + Protoporphyrinogen IX | cytoplasm | 1.3.98.3, 1.3.99.22 | KPN_04175 or KPN_03389 | -
OHPBAT: O-Phospho-4-hydroxy-L-threonine:2-oxoglutarate aminotransferase | L-Glutamate + 2-Oxo-3-hydroxy-4-phosphobutanoate <-> 2-Oxoglutarate + O-Phospho-4-hydroxy-L-threonine | cytoplasm | 2.6.1.52 | KPN_00935 | -
4HTHRS: 4-Hydroxy-L-threonine synthase | H2O + O-Phospho-4-hydroxy-L-threonine -> 4-Hydroxy-L-threonine + Phosphate | cytoplasm | 4.2.3, 4.2.3.1 | KPN_00004 | -
ADCYRS: adenosylcobyric acid synthase (glutamine-hydrolysing) | Adenosyl cobyrinate diamide + 4 ATP + 4 L-Glutamine + 4 H2O -> adenosyl-cobyric acid + 4 ADP + 4 L-Glutamate + 4 H+ + 4 Phosphate | cytoplasm | 6.3.5.10 | KPN_03184 | -
AMPMS2: 4-amino-2-methyl-5-phosphomethylpyrimidine synthetase | 5-amino-1-(5-phospho-D-ribosyl)imidazole + H2O + NAD+ -> 4-Amino-2-methyl-5-phosphomethylpyrimidine + 2 Formate + 3 H+ + NADH | cytoplasm | - | KPN_04376 | -
PMPK: phosphomethylpyrimidine kinase | 4-Amino-2-methyl-5-phosphomethylpyrimidine + ATP -> 2-Methyl-4-amino-5-hydroxymethylpyrimidine diphosphate + ADP | cytoplasm | 2.7.4.7 | KPN_02550 | -
2MAHMP: 2-Methyl-4-amino-5-hydroxymethylpyrimidine diphosphatase | 2-Methyl-4-amino-5-hydroxymethylpyrimidine diphosphate + H2O -> 4-Amino-2-methyl-5-phosphomethylpyrimidine + H+ + Phosphate | cytoplasm | - | KPN_00408 or KPN_01142 | -
ASP1DC: aspartate 1-decarboxylase | L-Aspartate + H+ -> beta-Alanine + CO2 | cytoplasm | 4.1.1.11, 4.1.1.15 | KPN_00139 | -
PANTS: pantothenate synthase | beta-Alanine + ATP + (R)-Pantoate -> AMP + H+ + (R)-Pantothenate + Diphosphate | cytoplasm | 6.3.2.1 | KPN_00140 | -
PNTK: pantothenate kinase | ATP + (R)-Pantothenate -> D-4'-Phosphopantothenate + ADP + H+ | cytoplasm | 2.7.1.33 | KPN_04352 | -
PPNCL2: phosphopantothenate-cysteine ligase | D-4'-Phosphopantothenate + CTP + L-Cysteine -> N-((R)-4-Phosphopantothenoyl)-L-cysteine + CMP + H+ + Diphosphate | cytoplasm | 6.3.2.5 | KPN_03979 | -
PPCDC: phosphopantothenoylcysteine decarboxylase | N-((R)-4-Phosphopantothenoyl)-L-cysteine + H+ -> CO2 + Pantetheine 4'-phosphate | cytoplasm | 4.1.1.36 | KPN_03979 | -
PTPATi: pantetheine-phosphate adenylyltransferase | ATP + H+ + Pantetheine 4'-phosphate -> Dephospho-CoA + Diphosphate | cytoplasm | 2.7.7.3 | KPN_03974 | -
DPCOAK: dephospho-CoA kinase | ATP + Dephospho-CoA -> ADP + CoA + H+ | cytoplasm | 2.7.1.24 | KPN_00106 | -
TPRDCOAS: triphosphoribosyl-dephospho-CoA synthase | ATP + Dephospho-CoA -> 2'-(5''-triphosphoribosyl)-3'-dephospho-CoA + Adenine | cytoplasm | 2.4.2.52 | KPN_00038 | -
ASPO3: L-aspartate oxidase | L-Aspartate + Ubiquinone-8 -> H+ + Iminoaspartate + Ubiquinol-8 | cytoplasm | - | KPN_02899 | -
QULNS: quinolinate synthase | Dihydroxyacetone phosphate + Iminoaspartate -> 2 H2O + Phosphate + Quinolinate | cytoplasm | 2.5.1.72 | KPN_00754 | -
NNDPR: nicotinate-nucleotide diphosphorylase (carboxylating) | 2 H+ + 5-Phospho-alpha-D-ribose 1-diphosphate + Quinolinate -> CO2 + Nicotinate D-ribonucleotide + Diphosphate | cytoplasm | 2.4.2.19 | KPN_00111 | -
NNDMBRT: Nicotinate-nucleotide dimethylbenzimidazole phosphoribosyltransferase | 5,6-Dimethylbenzimidazole + Nicotinate D-ribonucleotide -> N1-(5-Phospho-alpha-D-ribosyl)-5,6-dimethylbenzimidazole + H+ + Nicotinate | cytoplasm | 2.4.2.21 | KPN_02463 or KPN_03182 | -
RZ5PP: alpha-ribazole 5-phosphate phosphatase | N1-(5-Phospho-alpha-D-ribosyl)-5,6-dimethylbenzimidazole + H2O -> Phosphate + N1-(alpha-D-ribosyl)-5,6-dimethylbenzimidazole | cytoplasm | 3.1.3.73 | KPN_00670 | -
ADOCBLS: Adenosylcobalamin 5'-phosphate synthase | Adenosine-GDP-cobinamide + N1-(alpha-D-ribosyl)-5,6-dimethylbenzimidazole -> Adenosylcobalamin + GMP + H+ | cytoplasm | 2.7.8.26 | KPN_02464 | -
CBLAT: cob(I)alamin adenosyltransferase | ATP + Cob(I)alamin + H+ <-> Adenosylcobalamin + Inorganic triphosphate | cytoplasm | 2.5.1.17 | KPN_01266 | -
CBIAT: Cobinamide adenyltransferase | ATP + Cobinamide + H+ <-> Adenosyl cobinamide + Inorganic triphosphate | cytoplasm | 2.5.1.17 | KPN_01266 | -
ADOCBIK: Adenosyl cobinamide kinase | Adenosyl cobinamide + ATP -> Adenosyl cobinamide phosphate + ADP + H+ | cytoplasm | 2.7.1.156 | KPN_03183 | -
ACBIPGT: Adenosyl cobinamide phosphate guanyltransferase | Adenosyl cobinamide phosphate + GTP + H+ -> Adenosine-GDP-cobinamide + Diphosphate | cytoplasm | 2.7.7.62 | KPN_03183 | -
NAMNPP: nicotinic acid mononucleotide pyrophosphorylase | ATP + H2O + Nicotinate + 5-Phospho-alpha-D-ribose 1-diphosphate -> ADP + Nicotinate D-ribonucleotide + Phosphate + Diphosphate | cytoplasm | 6.3.4.21 | KPN_00967 | -
ASPO4: L-aspartate oxidase | L-Aspartate + Menaquinone 8 -> H+ + Iminoaspartate + Menaquinol 8 | cytoplasm | - | KPN_02899 | -
ASPO5: L-aspartate oxidase | L-Aspartate + Fumarate -> H+ + Iminoaspartate + Succinate | cytoplasm | 1.5.99 | KPN_02899 | -
ASPO6: L-aspartate oxidase | L-Aspartate + O2 -> Hydrogen peroxide + H+ + Iminoaspartate | cytoplasm | 1.4.3.16 | KPN_02899 | -
BSORx: Biotin sulfoxide reductase | d-biotin d-sulfoxide + H+ + NADH -> Biotin + H2O + NAD+ | cytoplasm | - | KPN_03909 | -
BSORy: Biotin sulfoxide reductase | d-biotin d-sulfoxide + H+ + NADPH -> Biotin + H2O + NADP+ | cytoplasm | 1.-.-.- | KPN_03909 | -
CHRPL: Chorismate pyruvate lyase | chorismate -> 4-Hydroxybenzoate + Pyruvate | cytoplasm | 4.1.3.40 | KPN_04427 | -
CPC2MT: precorrin-2 C20-methyltransferase | S-Adenosyl-L-methionine + cobalt-precorrin 2 -> S-Adenosyl-L-homocysteine + cobalt-precorrin 3 + H+ | cytoplasm | 2.1.1.151 | KPN_03189 | -
CPC3MT: precorrin-3B C17-methyltransferase | S-Adenosyl-L-methionine + cobalt-precorrin 3 -> S-Adenosyl-L-homocysteine + cobalt-precorrin 4 | cytoplasm | 2.1.1.131 | KPN_03192 | -
CPC6R: precorrin-6A reductase | cobalt-precorrin 6 + H+ + NADPH -> cobalt-dihydro-precorrin 6 + NADP+ | cytoplasm | 1.3.1.54 | KPN_03191 | -
DB4PS: 3,4-Dihydroxy-2-butanone-4-phosphate synthase | D-Ribulose 5-phosphate -> 3,4-dihydroxy-2-butanone 4-phosphate + Formate + H+ | cytoplasm | 4.1.99.12 | KPN_03454 | -
RBFSa: riboflavin synthase | 4-(1-D-Ribitylamino)-5-aminouracil + 3,4-dihydroxy-2-butanone 4-phosphate -> 6,7-Dimethyl-8-(1-D-ribityl)lumazine + 2 H2O + Phosphate | cytoplasm | 2.5.1.78, 2.5.1.9 | KPN_02000 | -
RBFSb: riboflavin synthase | 2 6,7-Dimethyl-8-(1-D-ribityl)lumazine -> 4-(1-D-Ribitylamino)-5-aminouracil + Riboflavin | cytoplasm | 2.5.1.9 | KPN_00367 | -
FLVR: flavin reductase | H+ + NADPH + Riboflavin -> NADP+ + Reduced riboflavin | cytoplasm | 1.5.1.30, 1.5.1.41 | KPN_04338 or (KPN_03119 and KPN_03118) | -
FLVRx: flavin reductase (NAD) | H+ + NADH + Riboflavin -> NAD+ + Reduced riboflavin | cytoplasm | 1.5.1.36, 1.5.1.41 | KPN_04338 | -
RBFK: riboflavin kinase | ATP + Riboflavin -> ADP + FMN + H+ | cytoplasm | 2.7.1.26 | KPN_00020 | -
FMNAT: FMN adenylyltransferase | ATP + FMN + H+ -> FAD + Diphosphate | cytoplasm | 2.7.7.2 | KPN_00020 | -
FMNRx: FMN reductase | FMN + H+ + NADH -> Reduced FMN + NAD+ | cytoplasm | 1.5.1.-, 1.5.1.36, 1.5.1.39 | KPN_04338 or KPN_00973 | -
CYRDAR2: cob(II)yrinic acid a,c-diamide reductase (fmn-dependent) | 2 Cob(II)yrinate a,c diamide + Reduced FMN -> 2 Cob(I)yrinate a,c diamide + FMN + 2 H+ | cytoplasm | 1.16.8.1 | - | -
FMNRx2: FMN reductase | FMN + H+ + NADPH -> Reduced FMN + NADP+ | cytoplasm | 1.5.1.-, 1.5.1.38, 1.5.1.39 | (KPN_03119 and KPN_03118) or KPN_00973 or KPN_04338 | -
DHBSH: 2,3-dihydroxybenzoylserine hydrolase | 2,3-dihydroxybenzoylserine + H2O -> 2,3-Dihydroxybenzoate + L-Serine | cytoplasm | - | - | -
DHBD: 2,3-dihydro-2,3-dihydroxybenzoate dehydrogenase | 2,3-Dihydro-2,3-dihydroxybenzoate + NAD+ <-> 2,3-Dihydroxybenzoate + H+ + NADH | cytoplasm | 1.3.1.28 | KPN_00614 | -
DHBS: 2,3-dihydroxybenzoate adenylate synthase | 2,3-Dihydroxybenzoate + ATP + H+ -> (2,3-Dihydroxybenzoyl)adenylate + Diphosphate | cytoplasm | 2.7.7.58 | KPN_00612 | -
ENTCS: enterochelin synthase | 3 (2,3-Dihydroxybenzoyl)adenylate + 3 L-seryl-AMP -> 6 AMP + Enterochelin + 9 H+ | cytoplasm | - | KPN_00601 | -
SERASr: (L-seryl)adenylate synthase | ATP + H+ + L-Serine <-> Diphosphate + L-seryl-AMP | cytoplasm | - | KPN_00605 | -
DXYLK: 1-Deoxy-D-xylulose kinase | ATP + 1-deoxy-D-xylulose -> ADP + 1-deoxy-D-xylulose 5-phosphate + H+ | cytoplasm | 2.7.1 | KPN_03928 | -
E4PD: Erythrose 4-phosphate dehydrogenase | D-Erythrose 4-phosphate + H2O + NAD+ <-> 4-Phospho-D-erythronate + 2 H+ + NADH | cytoplasm | 1.2.1.72 | KPN_03356 | -
PERD: Erythronate 4-phosphate (4per) dehydrogenase | 4-Phospho-D-erythronate + NAD+ <-> H+ + NADH + 2-Oxo-3-hydroxy-4-phosphobutanoate | cytoplasm | 1.1.1.290 | KPN_02710 | -
FADRx: FAD reductase | FAD + H+ + NADH -> FADH2 + NAD+ | cytoplasm | 1.5.1.36, 1.5.1.37, 1.5.1.45 | KPN_04338 | -
FADRx2: FAD reductase | FAD + H+ + NADPH -> FADH2 + NADP+ | cytoplasm | 1.5.1.30, 1.5.1.45 | KPN_03119 and KPN_03118 | -
FALDH2: formaldehyde dehydrogenase | hydroxymethylglutathione + NAD+ <-> S-Formylglutathione + H+ + NADH | cytoplasm | 1.1.1, 1.1.1.284 | KPN_01952 | -
SFGTHi: S-Formylglutathione hydralase | S-Formylglutathione + H2O -> Formate + Reduced glutathione + H+ | cytoplasm | 3.1.2.12 | KPN_02592 | -
FE3Ri: Fe(III) reduction | FADH2 + 2 Fe3+ -> FAD + 2 Fe2+ + 2 H+ | cytoplasm | - | KPN_04338 | -
GDPDPK: GDP diphosphokinase | ATP + GDP -> AMP + H+ + Guanosine 3',5'-bis(diphosphate) | cytoplasm | 2.7.6.5 | KPN_03998 or KPN_03126 | -
PPGPPDP: guanosine-3',5'-bis(diphosphate) 3'-diphosphatase | H2O + Guanosine 3',5'-bis(diphosphate) -> GDP + Diphosphate | cytoplasm | 3.1.7.2 | KPN_03998 | -
GTHRDHpp: glutathione hydralase (periplasmic) | Reduced glutathione + H2O -> Cys-Gly + L-Glutamate | periplasm | 3.4.19, 3.4.19.13 | KPN_03807 | -
GTPCI: GTP cyclohydrolase I | GTP + H2O -> 2-Amino-4-hydroxy-6-(erythro-1,2,3-trihydroxypropyl)dihydropteridine triphosphate + Formate + H+ | cytoplasm | 3.5.4.16 | KPN_02591 | -
DHPTPE: dihydroneopterin triphosphate 2'-epimerase | 2-Amino-4-hydroxy-6-(erythro-1,2,3-trihydroxypropyl)dihydropteridine triphosphate <-> dihydromonapterin-triphosphate | cytoplasm | 5.1.99. | KPN_02693 | -
DNTPPA: Dihydroneopterin triphosphate pyrophosphatase | 2-Amino-4-hydroxy-6-(erythro-1,2,3-trihydroxypropyl)dihydropteridine triphosphate + H2O -> Dihydroneopterin monophosphate + H+ + Diphosphate | cytoplasm | 3.6.1.67 | KPN_02379 or KPN_00103 | -
DNMPPA: Dihydroneopterin monophosphate dephosphorylase | Dihydroneopterin monophosphate + H2O -> Dihydroneopterin + Phosphate | cytoplasm | 3.6.1, 3.6.1.- | - | -
GTPCII2: GTP cyclohydrolase II (25drapp) | GTP + 3 H2O -> 2,5-Diamino-6-(ribosylamino)-4-(3H)-pyrimidinone 5'-phosphate + Formate + 2 H+ + Diphosphate | cytoplasm | 3.5.4.25 | KPN_01273 | -
DHPPDA2: diaminohydroxyphosphoribosylaminopryrimidine deaminase (25drapp) | 2,5-Diamino-6-(ribosylamino)-4-(3H)-pyrimidinone 5'-phosphate + H2O + H+ -> 5-Amino-6-(5'-phosphoribosylamino)uracil + Ammonium | cytoplasm | 3.5.4.26 | KPN_00366 | -
APRAUR: 5-amino-6-(5-phosphoribosylamino)uracil reductase | 5-Amino-6-(5'-phosphoribosylamino)uracil + H+ + NADPH -> 5-Amino-6-(5'-phosphoribitylamino)uracil + NADP+ | cytoplasm | 1.1.1.193 | KPN_00366 | -
PMDPHT: pyrimidine phosphatase | 5-Amino-6-(5'-phosphoribitylamino)uracil + H2O -> 4-(1-D-Ribitylamino)-5-aminouracil + Phosphate | cytoplasm | 3.1.3.-, 3.1.3.104 | KPN_04397 | -
GTPDPK: GTP diphosphokinase | ATP + GTP -> AMP + Guanosine 3'-diphosphate 5'-triphosphate + H+ | cytoplasm | 2.7.6.5 | KPN_03126 | -
GTPDPDP: guanosine-5'-triphosphate,3'-diphosphate diphosphatase | Guanosine 3'-diphosphate 5'-triphosphate + H2O -> H+ + Phosphate + Guanosine 3',5'-bis(diphosphate) | cytoplasm | 3.6.1.11, 3.6.1.40 | KPN_04280 | -
HETZK: hydroxyethylthiazole kinase | 4-Methyl-5-(2-hydroxyethyl)-thiazole + ATP -> 4-Methyl-5-(2-phosphoethyl)-thiazole + ADP + H+ | cytoplasm | 2.7.1.50 | KPN_02551 | -
HMPK1: hydroxymethylpyrimidine kinase (ATP) | 4-Amino-5-hydroxymethyl-2-methylpyrimidine + ATP -> 4-Amino-2-methyl-5-phosphomethylpyrimidine + ADP + H+ | cytoplasm | 2.7.1.49 | KPN_02760 or KPN_02550 | -
HPPK2: 6-hydroxymethyl-dihydropterin pyrophosphokinase | 6-hydroxymethyl dihydropterin + ATP -> 6-hydroxymethyl-dihydropterin pyrophosphate + AMP + H+ | cytoplasm | 2.7.6.3 | KPN_00142 | -
ICHORS: isochorismate synthase | chorismate <-> Isochorismate | cytoplasm | 5.4.4.2 | KPN_02663 | -
ICHORT: isochorismatase | H2O + Isochorismate -> 2,3-Dihydro-2,3-dihydroxybenzoate + Pyruvate | cytoplasm | 3.3.2.1 | KPN_00613 | -
MOHMT: 3-methyl-2-oxobutanoate hydroxymethyltransferase | 3-Methyl-2-oxobutanoate + H2O + 5,10-Methylenetetrahydrofolate -> 2-Dehydropantoate + 5,6,7,8-Tetrahydrofolate | cytoplasm | 2.1.2.11 | KPN_00141 | -
DPR: 2-dehydropantoate 2-reductase | 2-Dehydropantoate + H+ + NADPH -> NADP+ + (R)-Pantoate | cytoplasm | 1.1.1.169 | KPN_00378 or KPN_04273 | -
NADDP: NAD diphosphatase | H2O + NAD+ -> AMP + 2 H+ + NMN | cytoplasm | 3.6.1.22, 3.6.1.9 | KPN_04378 or KPN_02758 | -
NMNAT: nicotinamide-nucleotide adenylyltransferase | ATP + H+ + NMN -> NAD+ + Diphosphate | cytoplasm | 2.7.7.1, 2.7.7.18 | KPN_00671 or KPN_04845 | -
NMNN: NMN nucleosidase | H2O + NMN -> H+ + Nicotinamide + alpha-D-Ribose 5-phosphate | cytoplasm | 3.2.2.14 | - | -
NNAM: nicotinamidase | H2O + Nicotinamide -> Nicotinate + Ammonium | cytoplasm | 3.5.1.19 | KPN_01202 | -
NADK: NAD kinase | ATP + NAD+ -> ADP + H+ + NADP+ | cytoplasm | 2.7.1.23 | KPN_02937 | -
NADN: NAD nucleosidase | H2O + NAD+ -> ADPribose + H+ + Nicotinamide | cytoplasm | 3.2.2.5, 3.2.2.6, 3.5.1.- | - | -
NADS1: NAD synthase (nh3) | ATP + Deamino-NAD+ + Ammonium -> AMP + H+ + NAD+ + Diphosphate | cytoplasm | 6.3.1.5, 6.3.5.1 | KPN_01228 | -
TMK: thiamine kinase | ATP + Thiamin -> ADP + H+ + Thiamin monophosphate | cytoplasm | 2.7.1.89 | KPN_01103 | -

Genes: KPN_00408, KPN_01142, KPN_00004, KPN_00174, KPN_03183, KPN_02888, KPN_01094, KPN_02328, KPN_03746, KPN_03184, KPN_02464, KPN_00903, KPN_02876, KPN_00799, KPN_04329, KPN_04376, KPN_00801, KPN_00366, KPN_00139, KPN_02899, KPN_03909, KPN_00800, KPN_01266, KPN_02237, KPN_04427, KPN_03189, KPN_03192, KPN_03191, KPN_02779, KPN_04175, KPN_03389, KPN_03454, KPN_00803, KPN_00614, KPN_00612, KPN_00045, KPN_01523, KPN_02705, KPN_04225, KPN_03587, KPN_02693, KPN_00373, KPN_00024, KPN_02641, KPN_02379, KPN_00103, KPN_00106, KPN_00378, KPN_04273, KPN_00186, KPN_00372, KPN_03928, KPN_03356, KPN_00601, KPN_04338, KPN_03119, KPN_03118, KPN_01952, KPN_00020, KPN_00973, KPN_00169, KPN_03998, KPN_03126, KPN_03019, KPN_02235, KPN_02750, KPN_03866, KPN_03807, KPN_03380, KPN_02591, KPN_01273, KPN_04280, KPN_04428, KPN_00390, KPN_02551, KPN_04304, KPN_02760, KPN_02550, KPN_00142, KPN_02663, KPN_00613, KPN_03317, KPN_02845, KPN_03108, KPN_03109, KPN_00141, KPN_04378, KPN_02758, KPN_02937, KPN_01228, KPN_00967, KPN_00671, KPN_04845, KPN_01202, KPN_02463, KPN_03182, KPN_00111, KPN_02660, KPN_03597, KPN_00935, KPN_00687, KPN_03343, KPN_02701, KPN_04337, KPN_04331, KPN_02662, KPN_00140, KPN_01976, KPN_02889, KPN_00049, KPN_01121, KPN_02710, KPN_04397, KPN_04352, KPN_00316, KPN_03979, KPN_04344, KPN_03974, KPN_02766, KPN_01974, KPN_00754, KPN_02000, KPN_00367, KPN_00670, KPN_00605, KPN_02592, KPN_03754, KPN_02658, KPN_02659, KPN_00369, KPN_00375, KPN_02862, KPN_04373, KPN_04371, KPN_04374, KPN_04372, KPN_01103, KPN_04375, KPN_00038, KPN_00187, KPN_04302, KPN_04303, KPN_04379